BiGGr 562_50417: Transport, Inner Membrane (part 1 of 2)
Organism: Escherichia coli (genome 562.50417)
301 reactions and 278 genes.
The model file names no subsystems; reactions are grouped by the subsystem or pathway that their identifiers have in BiGG, VMH, KEGG or MetaCyc, so a group may be only a fragment of its pathway.

1. sucrose transport via PEP:Pyr  (periplasm)
   phosphonatoenolpyruvate [cytosol] + sucrose [periplasm] -> pyruvate [cytosol] + sucrose 6(F)-phosphate(2-) [cytosol]
   Genes: IFLNKPJJ_01445 and IFLNKPJJ_01447 and IFLNKPJJ_01446 and IFLNKPJJ_01434

2. pyruvate reversible transport via proton symport (periplasm)
   hydron [periplasm] + pyruvate [periplasm] <-> hydron [cytosol] + pyruvate [cytosol]

3. 2-oxoglutarate reversible transport via symport (periplasm)
   2-oxoglutarate(2-) [periplasm] + hydron [periplasm] <-> 2-oxoglutarate(2-) [cytosol] + hydron [cytosol]
   Genes: IFLNKPJJ_01277

4. L-tryptophan reversible transport via proton symport (periplasm)
   hydron [periplasm] + L-tryptophan zwitterion [periplasm] <-> hydron [cytosol] + L-tryptophan zwitterion [cytosol]
   Genes: IFLNKPJJ_00624 or IFLNKPJJ_04587 or IFLNKPJJ_03678

5. L-tyrosine reversible transport via proton symport (periplasm)
   hydron [periplasm] + L-tyrosine [periplasm] <-> hydron [cytosol] + L-tyrosine [cytosol]
   Genes: IFLNKPJJ_01917 or IFLNKPJJ_03678

6. Xanthosine transport via proton symport (periplasm)
   hydron [periplasm] + xanthosine [periplasm] <-> hydron [cytosol] + xanthosine [cytosol]
   Genes: IFLNKPJJ_01457

7. acetoacetate transport via proton symport  (periplasm)
   acetoacetate [periplasm] + hydron [periplasm] <-> acetoacetate [cytosol] + hydron [cytosol]
   Genes: IFLNKPJJ_01631

8. L-arabinose transport via proton symport (periplasm)
   aldehydo-L-arabinose [periplasm] + hydron [periplasm] <-> aldehydo-L-arabinose [cytosol] + hydron [cytosol]
   Genes: IFLNKPJJ_01043

9. L-arabinose transport via proton antiport (periplasm)
   aldehydo-L-arabinose [cytosol] + hydron [periplasm] -> aldehydo-L-arabinose [periplasm] + hydron [cytosol]
   Genes: IFLNKPJJ_02288

10. L-arabinose transport via ABC system (periplasm), EC 3.6.3.17
   aldehydo-L-arabinose [periplasm] + ATP(4-) [cytosol] + water [cytosol] -> ADP(3-) [cytosol] + aldehydo-L-arabinose [cytosol] + hydron [cytosol] + hydrogenphosphate [cytosol]
   Genes: IFLNKPJJ_01925 and IFLNKPJJ_01923 and IFLNKPJJ_01924

11. adenine transport via proton symport (reversible) (periplasm)
   adenine [periplasm] + hydron [periplasm] <-> adenine [cytosol] + hydron [cytosol]
   Genes: IFLNKPJJ_00093 or IFLNKPJJ_04582 or IFLNKPJJ_00040

12. allantoin transport in via proton symport (periplasm)
   1-(5-hydroxy-2-oxo-2,3-dihydroimidazol-4-yl)urea [periplasm] + hydron [periplasm] <-> 1-(5-hydroxy-2-oxo-2,3-dihydroimidazol-4-yl)urea [cytosol] + hydron [cytosol]
   Genes: IFLNKPJJ_03328

13. L-asparagine reversible transport via proton symport (periplasm)
   L-asparagine [periplasm] + hydron [periplasm] <-> L-asparagine [cytosol] + hydron [cytosol]
   Genes: IFLNKPJJ_02373

14. L-fucose transport via proton symport (periplasm)
   alpha-L-fucose [periplasm] + hydron [periplasm] <-> alpha-L-fucose [cytosol] + hydron [cytosol]
   Genes: IFLNKPJJ_01084

15. D-galactarte transport via proton symport, reversible (periplasm)
   galactarate(2-) [periplasm] + hydron [periplasm] <-> galactarate(2-) [cytosol] + hydron [cytosol]
   Genes: IFLNKPJJ_01096 or IFLNKPJJ_00662

16. acetate reversible transport via proton symport (periplasm)
   acetate [periplasm] + hydron [periplasm] <-> acetate [cytosol] + hydron [cytosol]
   Genes: IFLNKPJJ_03777

17. 2-dehydro-3-deoxy-D-gluconate transport via proton symport, reversible (periplasm)
   2-dehydro-3-deoxy-D-gluconate [periplasm] + hydron [periplasm] <-> 2-dehydro-3-deoxy-D-gluconate [cytosol] + hydron [cytosol]
   Genes: IFLNKPJJ_04383

18. Butyrate transport via proton symport, reversible (periplasm)
   butyrate [periplasm] + hydron [periplasm] <-> butyrate [cytosol] + hydron [cytosol]
   Genes: IFLNKPJJ_01631

19. L-carnitine outward transport (H+ antiport)
   (R)-carnitine [periplasm] + hydron [periplasm] <-> (R)-carnitine [cytosol] + hydron [cytosol]
   Genes: IFLNKPJJ_04142

20. D-carnitine outward transport (H+ antiport)
   (S)-carnitine [periplasm] + hydron [periplasm] <-> (S)-carnitine [cytosol] + hydron [cytosol]
   Genes: IFLNKPJJ_04142

21. L-carnitine/D-carnitine antiporter (periplasm)
   (S)-carnitine [cytosol] + (R)-carnitine [periplasm] -> (S)-carnitine [periplasm] + (R)-carnitine [cytosol]
   Genes: IFLNKPJJ_03745

22. D-carnitine transport via ABC system (periplasm)
   ATP(4-) [cytosol] + (S)-carnitine [periplasm] + water [cytosol] -> ADP(3-) [cytosol] + (S)-carnitine [cytosol] + hydron [cytosol] + hydrogenphosphate [cytosol]
   Genes: IFLNKPJJ_01212 and IFLNKPJJ_01214 and IFLNKPJJ_01213

23. cronobetaine outward transport (H+ antiport)
   (E)-4-(trimethylammonio)but-2-enoate [periplasm] + hydron [periplasm] <-> (E)-4-(trimethylammonio)but-2-enoate [cytosol] + hydron [cytosol]
   Genes: IFLNKPJJ_04142

24. phenylacetaldehyde reversible transport via proton symport (periplasm)
   hydron [periplasm] + phenylacetaldehyde [periplasm] <-> hydron [cytosol] + phenylacetaldehyde [cytosol]

25. L-lactate reversible transport via proton symport (periplasm)
   hydron [periplasm] + (S)-lactate [periplasm] <-> hydron [cytosol] + (S)-lactate [cytosol]
   Genes: IFLNKPJJ_00144 or IFLNKPJJ_00820

26. Indole transport via proton symport, irreversible (periplasm)
   hydron [cytosol] + 3H-indole [cytosol] -> hydron [periplasm] + 3H-indole [periplasm]
   Genes: IFLNKPJJ_00526 and IFLNKPJJ_00527 and IFLNKPJJ_00754

27. succinate transport via proton symport (2 H) (periplasm)
   2 hydron [periplasm] + succinate(2-) [periplasm] -> 2 hydron [cytosol] + succinate(2-) [cytosol]
   Genes: IFLNKPJJ_00229 or IFLNKPJJ_03777

28. L-proline reversible transport via proton symport (periplasm)
   hydron [periplasm] + L-proline [periplasm] <-> hydron [cytosol] + L-proline [cytosol]
   Genes: IFLNKPJJ_04142 or IFLNKPJJ_03429

29. D-glycerate transport via proton symport, reversible (periplasm)
   D-glycerate [periplasm] + hydron [periplasm] <-> D-glycerate [cytosol] + hydron [cytosol]
   Genes: IFLNKPJJ_00662 or IFLNKPJJ_01096

30. L-glutamate transport via proton symport, reversible (periplasm)
   L-glutamate(1-) [periplasm] + hydron [periplasm] <-> L-glutamate(1-) [cytosol] + hydron [cytosol]
   Genes: IFLNKPJJ_04177

31. 4-aminobutyrate/glutamate antiport (periplasm)
   gamma-aminobutyric acid [cytosol] + L-glutamate(1-) [periplasm] <-> gamma-aminobutyric acid [periplasm] + L-glutamate(1-) [cytosol]
   Genes: IFLNKPJJ_02331

32. 4-aminobutyrate transport in via proton symport (periplasm)
   gamma-aminobutyric acid [periplasm] + hydron [periplasm] -> gamma-aminobutyric acid [cytosol] + hydron [cytosol]
   Genes: IFLNKPJJ_01228

33. 3-hydroxycinnamic acid transport via proton symport, reversible (periplasm)
   trans-3-coumarate [periplasm] + hydron [periplasm] <-> trans-3-coumarate [cytosol] + hydron [cytosol]
   Genes: IFLNKPJJ_03473

34. L-histidine reversible transport via proton symport (periplasm)
   hydron [periplasm] + L-histidine zwitterion [periplasm] <-> hydron [cytosol] + L-histidine zwitterion [cytosol]
   Genes: IFLNKPJJ_03678

35. D-galacturonate transport via proton symport, reversible (periplasm)
   aldehydo-D-galacturonate [periplasm] + hydron [periplasm] <-> aldehydo-D-galacturonate [cytosol] + hydron [cytosol]
   Genes: IFLNKPJJ_00698

36. D-gluconate transport via proton symport, reversible (periplasm)
   D-gluconate [periplasm] + hydron [periplasm] <-> D-gluconate [cytosol] + hydron [cytosol]
   Genes: IFLNKPJJ_00354 or IFLNKPJJ_00376

37. D-glucarate transport via proton symport, reversible (periplasm)
   D-glucarate(2-) [periplasm] + hydron [periplasm] <-> D-glucarate(2-) [cytosol] + hydron [cytosol]
   Genes: IFLNKPJJ_00662 or IFLNKPJJ_01096

38. 3-phenylpropionate transport via proton symport, reversible (periplasm)
   hydron [periplasm] + 3-phenylpropionate [periplasm] <-> hydron [cytosol] + 3-phenylpropionate [cytosol]
   Genes: IFLNKPJJ_01328

39. D-glucuronate transport via proton symport, reversible (periplasm)
   D-glucopyranuronate [periplasm] + hydron [periplasm] <-> D-glucopyranuronate [cytosol] + hydron [cytosol]
   Genes: IFLNKPJJ_04383 or IFLNKPJJ_00698

40. glycolate transport via proton symport, reversible (periplasm)
   glycolate [periplasm] + hydron [periplasm] <-> glycolate [cytosol] + hydron [cytosol]
   Genes: IFLNKPJJ_00144 or IFLNKPJJ_00820

41. 3-(3-hydroxyphenyl)propionate transport via proton symport, reversible (periplasm)
   3-(3-hydroxyphenyl)propanoate [periplasm] + hydron [periplasm] <-> 3-(3-hydroxyphenyl)propanoate [cytosol] + hydron [cytosol]
   Genes: IFLNKPJJ_03473

42. hexanoate transport via proton symport, reversible (periplasm)
   hydron [periplasm] + hexanoate [periplasm] <-> hydron [cytosol] + hexanoate [cytosol]
   Genes: IFLNKPJJ_01631

43. D-lactate transport via proton symport (periplasm)
   hydron [periplasm] + (R)-lactate [periplasm] <-> hydron [cytosol] + (R)-lactate [cytosol]
   Genes: IFLNKPJJ_00144 or IFLNKPJJ_00820

44. L-phenylalanine reversible transport via proton symport (periplasm)
   hydron [periplasm] + L-phenylalanine zwitterion [periplasm] <-> hydron [cytosol] + L-phenylalanine zwitterion [cytosol]
   Genes: IFLNKPJJ_03286 or IFLNKPJJ_03678

45. 5-Methylthio-D-ribose transport via proton symport (periplasm)
   S-methyl-5-thio-D-ribofuranose [cytosol] + hydron [cytosol] -> S-methyl-5-thio-D-ribofuranose [periplasm] + hydron [periplasm]

46. thymidine transport in via proton symport (periplasm)
   hydron [periplasm] + thymidine [periplasm] -> hydron [cytosol] + thymidine [cytosol]
   Genes: IFLNKPJJ_00895 or IFLNKPJJ_01469

47. 3-hydroxypropionate transport via proton symport (periplasm)
   3-hydroxypropionate [cytosol] + hydron [cytosol] -> 3-hydroxypropionate [periplasm] + hydron [periplasm]

48. D-xylose transport in via proton symport (periplasm)
   hydron [periplasm] + D-xylopyranose [periplasm] -> hydron [cytosol] + D-xylopyranose [cytosol]
   Genes: IFLNKPJJ_04245

49. p-aminobenzoyl glutamate:H+ symporter
   N-(4-aminobenzoyl)-L-glutamate [periplasm] + hydron [periplasm] <-> N-(4-aminobenzoyl)-L-glutamate [cytosol] + hydron [cytosol]
   Genes: IFLNKPJJ_02453

50. L-idonate transport via proton symport, reversible (periplasm), EC 3.6.3
   hydron [periplasm] + L-idonate [periplasm] <-> hydron [cytosol] + L-idonate [cytosol]
   Genes: GAP

51. D-fructuronate transport via proton symport, reversible (periplasm)
   D-fructofuranuronate [periplasm] + hydron [periplasm] <-> D-fructofuranuronate [cytosol] + hydron [cytosol]
   Genes: GAP

52. 5-Dehydro-D-gluconate transport via proton symport, reversible (periplasm)
   5-dehydro-D-gluconate [periplasm] + hydron [periplasm] <-> 5-dehydro-D-gluconate [cytosol] + hydron [cytosol]
   Genes: GAP

53. uridine transport in via proton symport (periplasm)
   hydron [periplasm] + uridine [periplasm] -> hydron [cytosol] + uridine [cytosol]
   Genes: IFLNKPJJ_01457

54. L-xylulose transport in via proton symport (periplasm)
   hydron [periplasm] + L-xylulose [periplasm] -> hydron [cytosol] + L-xylulose [cytosol]
   Genes: IFLNKPJJ_00173 and IFLNKPJJ_00172 and IFLNKPJJ_00171

55. N-acetylneuraminate proton symport (periplasm)
   N-acetyl-beta-neuraminate [periplasm] + hydron [periplasm] -> N-acetyl-beta-neuraminate [cytosol] + hydron [cytosol]
   Genes: IFLNKPJJ_00566

56. adenosine transport in via proton symport (periplasm)
   adenosine [periplasm] + hydron [periplasm] -> adenosine [cytosol] + hydron [cytosol]
   Genes: IFLNKPJJ_00895 or IFLNKPJJ_01469

57. L-aspartate transport in via proton symport (periplasm)
   L-aspartate(1-) [periplasm] + hydron [periplasm] -> L-aspartate(1-) [cytosol] + hydron [cytosol]
   Genes: IFLNKPJJ_04177

58. succinate:aspartate antiporter (periplasm)
   L-aspartate(1-) [periplasm] + succinate(2-) [cytosol] <-> L-aspartate(1-) [cytosol] + succinate(2-) [periplasm]
   Genes: IFLNKPJJ_04104 or IFLNKPJJ_04128 or IFLNKPJJ_03237

59. L-aspartate uptake via facillitated diffusion
   L-aspartate(1-) [periplasm] <-> L-aspartate(1-) [cytosol]
   Genes: IFLNKPJJ_02586

60. succinate:fumarate antiporter (periplasm)
   fumarate(2-) [periplasm] + succinate(2-) [cytosol] <-> fumarate(2-) [cytosol] + succinate(2-) [periplasm]
   Genes: IFLNKPJJ_04128 or IFLNKPJJ_03237 or IFLNKPJJ_04104

61. fumarate transport via diffusion in (periplasm)
   fumarate(2-) [periplasm] <-> fumarate(2-) [cytosol]
   Genes: IFLNKPJJ_02586

62. Tartrate/succinate antiporter (periplasm)
   succinate(2-) [cytosol] + L-tartrate(2-) [periplasm] <-> succinate(2-) [periplasm] + L-tartrate(2-) [cytosol]
   Genes: IFLNKPJJ_00726

63. Succintate transport via proton symport (3 H) (periplasm)
   3 hydron [periplasm] + succinate(2-) [periplasm] -> 3 hydron [cytosol] + succinate(2-) [cytosol]
   Genes: IFLNKPJJ_04128 or IFLNKPJJ_04104

64. Citrate transport via succinate antiport (periplasm)
   citrate(3-) [periplasm] + succinate(2-) [cytosol] -> citrate(3-) [cytosol] + succinate(2-) [periplasm]
   Genes: IFLNKPJJ_03246

65. citrate transport out via proton antiport (periplasm)
   citrate(3-) [cytosol] + hydron [periplasm] -> citrate(3-) [periplasm] + hydron [cytosol]

66. succinate:malate antiporter (periplasm)
   (S)-malate(2-) [periplasm] + succinate(2-) [cytosol] <-> (S)-malate(2-) [cytosol] + succinate(2-) [periplasm]
   Genes: IFLNKPJJ_04104 or IFLNKPJJ_04128 or IFLNKPJJ_03237

67. L-malate transport out via proton antiport (periplasm)
   hydron [periplasm] + (S)-malate(2-) [cytosol] -> hydron [cytosol] + (S)-malate(2-) [periplasm]

68. Malate transport via proton symport (2 H) (periplasm)
   2 hydron [periplasm] + (S)-malate(2-) [periplasm] -> 2 hydron [cytosol] + (S)-malate(2-) [cytosol]
   Genes: IFLNKPJJ_00229

69. Malate transport via proton symport (3 H) (periplasm)
   3 hydron [periplasm] + (S)-malate(2-) [periplasm] -> 3 hydron [cytosol] + (S)-malate(2-) [cytosol]
   Genes: IFLNKPJJ_04128 or IFLNKPJJ_04104

70. succinate:D-tartrate antiporter (periplasm)
   succinate(2-) [cytosol] + D-tartrate(2-) [periplasm] <-> succinate(2-) [periplasm] + D-tartrate(2-) [cytosol]
   Genes: IFLNKPJJ_04128

71. succinate transport via diffusion in (periplasm)
   succinate(2-) [periplasm] <-> succinate(2-) [cytosol]
   Genes: IFLNKPJJ_02586

72. Aspartate transport via proton symport (2 H) (periplasm)
   L-aspartate(1-) [periplasm] + 2 hydron [periplasm] -> L-aspartate(1-) [cytosol] + 2 hydron [cytosol]
   Genes: IFLNKPJJ_00229

73. L-asparate transport via proton symport (3 H) (periplasm)
   L-aspartate(1-) [periplasm] + 3 hydron [periplasm] -> L-aspartate(1-) [cytosol] + 3 hydron [cytosol]
   Genes: IFLNKPJJ_04104 or IFLNKPJJ_04128

74. deoxyguanosine transport in via proton symport (periplasm)
   2'-deoxyguanosine [periplasm] + hydron [periplasm] -> 2'-deoxyguanosine [cytosol] + hydron [cytosol]
   Genes: IFLNKPJJ_00895

75. deoxyinosine transport in via proton symport (periplasm)
   2'-deoxyinosine [periplasm] + hydron [periplasm] -> 2'-deoxyinosine [cytosol] + hydron [cytosol]
   Genes: IFLNKPJJ_00895

76. deoxyuridine transport in via proton symport (periplasm)
   2'-deoxyuridine [periplasm] + hydron [periplasm] -> 2'-deoxyuridine [cytosol] + hydron [cytosol]
   Genes: IFLNKPJJ_01469 or IFLNKPJJ_00895

77. D-galactose transport in via proton symport (periplasm)
   alpha-D-galactose [periplasm] + hydron [periplasm] -> alpha-D-galactose [cytosol] + hydron [cytosol]
   Genes: IFLNKPJJ_00916

78. Fumarate transport via proton symport (2 H) (periplasm)
   fumarate(2-) [periplasm] + 2 hydron [periplasm] -> fumarate(2-) [cytosol] + 2 hydron [cytosol]
   Genes: IFLNKPJJ_00229

79. Fumarate transport via proton symport (3 H) (periplasm)
   fumarate(2-) [periplasm] + 3 hydron [periplasm] -> fumarate(2-) [cytosol] + 3 hydron [cytosol]
   Genes: IFLNKPJJ_04104 or IFLNKPJJ_04128 or IFLNKPJJ_03237

80. cytosine transport in via proton symport (periplasm)
   cytosine [periplasm] + hydron [periplasm] -> cytosine [cytosol] + hydron [cytosol]
   Genes: IFLNKPJJ_03490

81. Cyanate transport via proton symport (periplasm)
   cyanate [periplasm] + hydron [periplasm] -> cyanate [cytosol] + hydron [cytosol]
   Genes: IFLNKPJJ_03485

82. cytidine transport in via proton symport (periplasm)
   cytidine [periplasm] + hydron [periplasm] -> cytidine [cytosol] + hydron [cytosol]
   Genes: IFLNKPJJ_01469 or IFLNKPJJ_00895

83. deoxyadenosine transport in via proton symport (periplasm)
   2'-deoxyadenosine [periplasm] + hydron [periplasm] -> 2'-deoxyadenosine [cytosol] + hydron [cytosol]
   Genes: IFLNKPJJ_01469 or IFLNKPJJ_00895

84. deoxycytidine transport in via proton symport (periplasm)
   2'-deoxycytidine [periplasm] + hydron [periplasm] -> 2'-deoxycytidine [cytosol] + hydron [cytosol]
   Genes: IFLNKPJJ_01469 or IFLNKPJJ_00895

85. Lysine/Cadaverine antiporter (periplasm)
   cadaverine(2+) [cytosol] + hydron [periplasm] + L-lysinium(1+) [periplasm] -> cadaverine(2+) [periplasm] + hydron [cytosol] + L-lysinium(1+) [cytosol]
   Genes: IFLNKPJJ_04118

86. L-lysine transport out via proton antiport (cytoplasm to periplasm)
   hydron [periplasm] + L-lysinium(1+) [cytosol] -> hydron [cytosol] + L-lysinium(1+) [periplasm]
   Genes: IFLNKPJJ_00939 or IFLNKPJJ_02926

87. L-lysine transport via ABC system (periplasm), EC 3.6.3.21
   ATP(4-) [cytosol] + water [cytosol] + L-lysinium(1+) [periplasm] -> ADP(3-) [cytosol] + hydron [cytosol] + L-lysinium(1+) [cytosol] + hydrogenphosphate [cytosol]
   Genes: IFLNKPJJ_01542 and IFLNKPJJ_01544 and IFLNKPJJ_01540 and IFLNKPJJ_01543

88. L-lysine transport in via proton symport (periplasm)
   hydron [periplasm] + L-lysinium(1+) [periplasm] -> hydron [cytosol] + L-lysinium(1+) [cytosol]
   Genes: IFLNKPJJ_01700

89. enterochelin transport (secretion)
   enterobactin [cytosol] + hydron [periplasm] -> enterobactin [periplasm] + hydron [cytosol]
   Genes: IFLNKPJJ_03270

90. putrescine transport in via proton symport
   hydron [periplasm] + 1,4-butanediammonium [periplasm] -> hydron [cytosol] + 1,4-butanediammonium [cytosol]
   Genes: IFLNKPJJ_03173 or IFLNKPJJ_02493 or IFLNKPJJ_01823

91. putrescine/ornithine antiporter (periplasm)
   L-ornithinium(1+) [cytosol] + 1,4-butanediammonium [periplasm] <-> L-ornithinium(1+) [periplasm] + 1,4-butanediammonium [cytosol]
   Genes: IFLNKPJJ_03173

92. ornithine transport via ABC system (periplasm), EC 3.6.3.21
   ATP(4-) [cytosol] + water [cytosol] + L-ornithinium(1+) [periplasm] -> ADP(3-) [cytosol] + hydron [cytosol] + L-ornithinium(1+) [cytosol] + hydrogenphosphate [cytosol]
   Genes: IFLNKPJJ_01543 and IFLNKPJJ_01542 and IFLNKPJJ_01544 and IFLNKPJJ_01540

93. arginine/ornithine antiporter (periplasm)
   L-argininium(1+) [periplasm] + L-ornithinium(1+) [cytosol] <-> L-argininium(1+) [cytosol] + L-ornithinium(1+) [periplasm]
   Genes: IFLNKPJJ_02215

94. Arginine/agmatine antiport (periplasm)
   agmatinium(2+) [cytosol] + L-argininium(1+) [periplasm] <-> agmatinium(2+) [periplasm] + L-argininium(1+) [cytosol]
   Genes: IFLNKPJJ_04137

95. L-arginine transport out via proton antiport (cytoplasm to periplasm)
   L-argininium(1+) [cytosol] + hydron [periplasm] -> L-argininium(1+) [periplasm] + hydron [cytosol]
   Genes: IFLNKPJJ_00939

96. L-arginine transport via ABC system (periplasm), EC 3.6.3.21
   L-argininium(1+) [periplasm] + ATP(4-) [cytosol] + water [cytosol] -> ADP(3-) [cytosol] + L-argininium(1+) [cytosol] + hydron [cytosol] + hydrogenphosphate [cytosol]
   Genes: (IFLNKPJJ_01542 and IFLNKPJJ_01544 and IFLNKPJJ_01540 and IFLNKPJJ_01543) or (IFLNKPJJ_02936 and IFLNKPJJ_02940 and IFLNKPJJ_02937 and IFLNKPJJ_02938 and IFLNKPJJ_02939)

97. Lipoate transport via proton symport (periplasm)
   hydron [periplasm] + (R)-lipoic acid [periplasm] -> hydron [cytosol] + (R)-lipoic acid [cytosol]

98. shikimate transport in via proton symport (periplasm)
   hydron [periplasm] + shikimate [periplasm] -> hydron [cytosol] + shikimate [cytosol]
   Genes: IFLNKPJJ_01850

99. melibiose transport in via symport (periplasm)
   hydron [periplasm] + melibiose [periplasm] -> hydron [cytosol] + melibiose [cytosol]
   Genes: IFLNKPJJ_04131 or IFLNKPJJ_03483

100. melibiose transport in via antiport (periplasm)
   hydron [periplasm] + melibiose [cytosol] -> hydron [cytosol] + melibiose [periplasm]
   Genes: IFLNKPJJ_02288

101. L-rhamnose transport via proton symport (periplasm)
   hydron [periplasm] + L-rhamnopyranose [periplasm] -> hydron [cytosol] + L-rhamnopyranose [cytosol]
   Genes: IFLNKPJJ_04385

102. inosine transport in via proton symport (periplasm)
   hydron [periplasm] + inosine [periplasm] -> hydron [cytosol] + inosine [cytosol]
   Genes: IFLNKPJJ_00895 or IFLNKPJJ_01457 or IFLNKPJJ_01469

103. inosine transport out via proton antiport (perisplasm)
   hydron [periplasm] + inosine [cytosol] -> hydron [cytosol] + inosine [periplasm]
   Genes: IFLNKPJJ_00042

104. L-Lyxose transport via proton symport (periplasm)
   hydron [periplasm] + L-lyxopyranose [periplasm] -> hydron [cytosol] + L-lyxopyranose [cytosol]
   Genes: IFLNKPJJ_04385

105. S-methylmethionine permease (periplasm)
   hydron [periplasm] + S-methyl-L-methionine [periplasm] -> hydron [cytosol] + S-methyl-L-methionine [cytosol]
   Genes: IFLNKPJJ_05033

106. Lactose transport via proton aniport (periplasm)
   hydron [periplasm] + lactose [cytosol] -> hydron [cytosol] + lactose [periplasm]
   Genes: IFLNKPJJ_02288 or IFLNKPJJ_01686 or IFLNKPJJ_03716

107. Lactose transport via proton symport (periplasm)
   hydron [periplasm] + lactose [periplasm] -> hydron [cytosol] + lactose [cytosol]
   Genes: IFLNKPJJ_03483

108. D-glucose transport in via proton symport (periplasm)
   D-glucopyranose [periplasm] + hydron [periplasm] -> D-glucopyranose [cytosol] + hydron [cytosol]
   Genes: IFLNKPJJ_00916

109. xanthine transport in via proton symport (periplasm)
   hydron [periplasm] + 7H-xanthine [periplasm] -> hydron [cytosol] + 7H-xanthine [cytosol]
   Genes: IFLNKPJJ_00980 or IFLNKPJJ_00093 or IFLNKPJJ_00975

110. xanthine reversible transport (periplasm)
   7H-xanthine [periplasm] <-> 7H-xanthine [cytosol]

111. guanine transport in via proton symport (periplasm)
   guanine [periplasm] + hydron [periplasm] -> guanine [cytosol] + hydron [cytosol]
   Genes: IFLNKPJJ_00093

112. Guanine transport via diffusion (periplasm)
   guanine [periplasm] <-> guanine [cytosol]
   Genes: IFLNKPJJ_00978 or IFLNKPJJ_04190

113. formate transport via proton symport (uptake only, periplasm)
   formate [periplasm] + hydron [periplasm] -> formate [cytosol] + hydron [cytosol]
   Genes: IFLNKPJJ_02881 or IFLNKPJJ_01373

114. formate transport via diffusion (cytoplasm to periplasm)
   formate [cytosol] -> formate [periplasm]
   Genes: IFLNKPJJ_02881 or IFLNKPJJ_01373

115. manganese (Mn+2) transport in via proton symport (periplasm)
   hydron [periplasm] + manganese(2+) [periplasm] -> hydron [cytosol] + manganese(2+) [cytosol]
   Genes: IFLNKPJJ_01470

116. L-homoserineserine efflux via proton symport
   hydron [periplasm] + L-homoserine [cytosol] -> hydron [cytosol] + L-homoserine [periplasm]
   Genes: IFLNKPJJ_03004 or IFLNKPJJ_04472

117. uracil transport in via proton symport (periplasm)
   hydron [periplasm] + uracil [periplasm] -> hydron [cytosol] + uracil [cytosol]
   Genes: IFLNKPJJ_01368 or IFLNKPJJ_02776

118. uracil export via facillitated diffusion (periplasm)
   uracil [cytosol] -> uracil [periplasm]

119. guanosine transport in via proton symport (periplasm)
   guanosine [periplasm] + hydron [periplasm] -> guanosine [cytosol] + hydron [cytosol]
   Genes: IFLNKPJJ_00895

120. guanosine transport out via proton antiport (periplasm)
   guanosine [cytosol] + hydron [periplasm] -> guanosine [periplasm] + hydron [cytosol]
   Genes: IFLNKPJJ_00042

121. Glycine betaine transport via proton symport (periplasm)
   glycine betaine [periplasm] + hydron [periplasm] -> glycine betaine [cytosol] + hydron [cytosol]
   Genes: IFLNKPJJ_02024 or IFLNKPJJ_04142

122. Glycine betaine transport via proton antiport (periplasm)
   glycine betaine [cytosol] + hydron [periplasm] -> glycine betaine [periplasm] + hydron [cytosol]
   Genes: IFLNKPJJ_01888

123. Glycine betaine transport via ABC system (periplasm)
   ATP(4-) [cytosol] + glycine betaine [periplasm] + water [cytosol] -> ADP(3-) [cytosol] + glycine betaine [cytosol] + hydron [cytosol] + hydrogenphosphate [cytosol]
   Genes: (IFLNKPJJ_01724 and IFLNKPJJ_01726 and IFLNKPJJ_01725 and IFLNKPJJ_01727) or (IFLNKPJJ_01214 and IFLNKPJJ_01212 and IFLNKPJJ_01213)

124. D-galactonate transport via proton symport (periplasm)
   D-galactonate [periplasm] + hydron [periplasm] -> D-galactonate [cytosol] + hydron [cytosol]
   Genes: IFLNKPJJ_00013

125. D-serine transport in via proton symport (periplasm)
   hydron [periplasm] + D-serine [periplasm] -> hydron [cytosol] + D-serine [cytosol]
   Genes: IFLNKPJJ_04025

126. L-threonine efflux transport via proton antiport (periplasm)
   hydron [periplasm] + L-threonine zwitterion [cytosol] -> hydron [cytosol] + L-threonine zwitterion [periplasm]
   Genes: IFLNKPJJ_03004 or IFLNKPJJ_04473

127. L-threonine transport via ABC system (periplasm)
   ATP(4-) [cytosol] + water [cytosol] + L-threonine zwitterion [periplasm] -> ADP(3-) [cytosol] + hydron [cytosol] + hydrogenphosphate [cytosol] + L-threonine zwitterion [cytosol]
   Genes: IFLNKPJJ_00338 and IFLNKPJJ_00339 and IFLNKPJJ_00332 and IFLNKPJJ_00337 and IFLNKPJJ_00340

128. L-threonine  via sodium symport (periplasm)
   sodium(1+) [periplasm] + L-threonine zwitterion [periplasm] -> sodium(1+) [cytosol] + L-threonine zwitterion [cytosol]
   Genes: IFLNKPJJ_00702

129. L-threonine reversible transport via proton symport (periplasm)
   hydron [periplasm] + L-threonine zwitterion [periplasm] -> hydron [cytosol] + L-threonine zwitterion [cytosol]
   Genes: IFLNKPJJ_00670

130. Orotate transport via proton symport (2 H) (periplasm)
   2 hydron [periplasm] + orotate [periplasm] -> 2 hydron [cytosol] + orotate [cytosol]
   Genes: IFLNKPJJ_00229

131. D-Malate transport via proton symport (2 H) (periplasm)
   2 hydron [periplasm] + (R)-malate(2-) [periplasm] -> 2 hydron [cytosol] + (R)-malate(2-) [cytosol]
   Genes: IFLNKPJJ_00229

132. L-phenylalanine transport out (periplasm)
   L-phenylalanine zwitterion [cytosol] -> L-phenylalanine zwitterion [periplasm]
   Genes: IFLNKPJJ_02351

133. L-tyrosine transport out (periplasm)
   L-tyrosine [cytosol] -> L-tyrosine [periplasm]
   Genes: IFLNKPJJ_02351

134. L-tryptophan transport out (periplasm)
   L-tryptophan zwitterion [cytosol] -> L-tryptophan zwitterion [periplasm]
   Genes: IFLNKPJJ_02351

135. taurine transport via ABC system (periplasm), EC 3.6.3.36
   ATP(4-) [cytosol] + water [cytosol] + taurine [periplasm] -> ADP(3-) [cytosol] + hydron [cytosol] + hydrogenphosphate [cytosol] + taurine [cytosol]
   Genes: IFLNKPJJ_03465 and IFLNKPJJ_03463 and IFLNKPJJ_03464

136. NMN transport via NMN glycohydrolase (periplasm), EC 3.2.2.14
   water [cytosol] + NMN(-) [periplasm] -> hydron [cytosol] + nicotinamide [cytosol] + D-ribofuranose 5-phosphate(2-) [cytosol]

137. thiamine transport via ABC system (periplasm)
   ATP(4-) [cytosol] + water [cytosol] + thiamine(1+) [periplasm] -> ADP(3-) [cytosol] + hydron [cytosol] + hydrogenphosphate [cytosol] + thiamine(1+) [cytosol]
   Genes: IFLNKPJJ_03721 and IFLNKPJJ_03719 and IFLNKPJJ_03720

138. trehalose transport via PEP:Pyr PTS (periplasm), EC 2.7.1.69
   phosphonatoenolpyruvate [cytosol] + alpha,alpha-trehalose [periplasm] -> pyruvate [cytosol] + alpha,alpha-trehalose 6-phosphate(2-) [cytosol]
   Genes: IFLNKPJJ_01445 and IFLNKPJJ_03998 and IFLNKPJJ_01446 and IFLNKPJJ_01447

139. D-xylose transport via ABC system (periplasm)
   ATP(4-) [cytosol] + water [cytosol] + D-xylopyranose [periplasm] -> ADP(3-) [cytosol] + hydron [cytosol] + hydrogenphosphate [cytosol] + D-xylopyranose [cytosol]
   Genes: IFLNKPJJ_00182 and IFLNKPJJ_00184 and IFLNKPJJ_00183

140. Cob(1)alamin transport via ABC system (periplasm), EC 3.6.3.33
   ATP(4-) [cytosol] + cob(I)alamin(1-) [periplasm] + water [cytosol] -> ADP(3-) [cytosol] + cob(I)alamin(1-) [cytosol] + hydron [cytosol] + hydrogenphosphate [cytosol]
   Genes: IFLNKPJJ_02107 and IFLNKPJJ_03629 and IFLNKPJJ_02105

141. N-Acetyl-D-glucosamine transport via PEP:Pyr PTS  (periplasm)
   N-acetyl-D-glucosamine [periplasm] + phosphonatoenolpyruvate [cytosol] -> N-acetyl-D-glucosamine 6-phosphate(2-) [cytosol] + pyruvate [cytosol]
   Genes: (IFLNKPJJ_01446 and IFLNKPJJ_01445 and IFLNKPJJ_01447 and IFLNKPJJ_02685) or (IFLNKPJJ_01447 and IFLNKPJJ_01446 and IFLNKPJJ_03183)

142. N-acetyl-D-mannosamine transport via PTS  (periplasm)
   N-acetyl-D-mannosamine [periplasm] + phosphonatoenolpyruvate [cytosol] -> N-acetyl-D-mannopyranosamine 6-phosphate(2-) [cytosol] + pyruvate [cytosol]
   Genes: IFLNKPJJ_01447 and IFLNKPJJ_02006 and IFLNKPJJ_01446 and IFLNKPJJ_02007 and IFLNKPJJ_02005

143. M-diaminopimelic acid ABC transport (periplasm)
   meso-2,6-diaminopimelic acid dizwitterion [periplasm] + ATP(4-) [cytosol] + water [cytosol] -> meso-2,6-diaminopimelic acid dizwitterion [cytosol] + ADP(3-) [cytosol] + hydron [cytosol] + hydrogenphosphate [cytosol]

144. Na+/Acetate symport (periplasm)
   acetate [periplasm] + sodium(1+) [periplasm] -> acetate [cytosol] + sodium(1+) [cytosol]
   Genes: IFLNKPJJ_04187

145. Dihydroxyacetone transport via facilitated diffusion (periplasm)
   dihydroxyacetone [periplasm] <-> dihydroxyacetone [cytosol]

146. D-allose transport via ABC system (periplasm)
   aldehydo-D-allose [periplasm] + ATP(4-) [cytosol] + water [cytosol] -> ADP(3-) [cytosol] + aldehydo-D-allose [cytosol] + hydron [cytosol] + hydrogenphosphate [cytosol]
   Genes: IFLNKPJJ_04165 and IFLNKPJJ_04164 and IFLNKPJJ_04166

147. L-aspartate transport via ABC system (periplasm), EC 3.6.3.21
   L-aspartate(1-) [periplasm] + ATP(4-) [cytosol] + water [cytosol] -> ADP(3-) [cytosol] + L-aspartate(1-) [cytosol] + hydron [cytosol] + hydrogenphosphate [cytosol]
   Genes: IFLNKPJJ_03204 and IFLNKPJJ_03206 and IFLNKPJJ_03203 and IFLNKPJJ_03205

148. Hypoxanthine transport (periplasm)
   hypoxanthine [periplasm] <-> hypoxanthine [cytosol]
   Genes: IFLNKPJJ_04190 or IFLNKPJJ_00978

149. Nicotinic acid uptake (periplasm)
   nicotinate [periplasm] -> nicotinate [cytosol]

150. Carnitine/butyrobetaine antiporter (periplasm)
   (R)-carnitine [periplasm] + 4-(trimethylammonio)butanoate [cytosol] -> (R)-carnitine [cytosol] + 4-(trimethylammonio)butanoate [periplasm]
   Genes: IFLNKPJJ_03745

151. D-fructose transport via PEP:Pyr PTS (periplasm)
   beta-D-fructofuranose [periplasm] + phosphonatoenolpyruvate [cytosol] -> beta-D-fructofuranose 1-phosphate(2-) [cytosol] + pyruvate [cytosol]
   Genes: IFLNKPJJ_01447 and IFLNKPJJ_01689 and IFLNKPJJ_01687 and IFLNKPJJ_01446

152. D-sorbitol transport via PEP:Pyr PTS (periplasm)
   phosphonatoenolpyruvate [cytosol] + D-glucitol [periplasm] -> pyruvate [cytosol] + D-glucitol 6-phosphate(2-) [cytosol]
   Genes: IFLNKPJJ_01446 and IFLNKPJJ_01187 and IFLNKPJJ_01188 and IFLNKPJJ_01189 and IFLNKPJJ_01447

153. butanesulfonate transport via ABC system (periplasm)
   ATP(4-) [cytosol] + butane-1-sulfonate [periplasm] + water [cytosol] -> ADP(3-) [cytosol] + butane-1-sulfonate [cytosol] + hydron [cytosol] + hydrogenphosphate [cytosol]
   Genes: (IFLNKPJJ_02851 and IFLNKPJJ_02852 and IFLNKPJJ_02849) or (IFLNKPJJ_03464 and IFLNKPJJ_03465 and IFLNKPJJ_03463)

154. ethanesulfonate transport via ABC system (periplasm)
   ATP(4-) [cytosol] + ethanesulfonate [periplasm] + water [cytosol] -> ADP(3-) [cytosol] + ethanesulfonate [cytosol] + hydron [cytosol] + hydrogenphosphate [cytosol]
   Genes: IFLNKPJJ_02851 and IFLNKPJJ_02852 and IFLNKPJJ_02849

155. sulfoacetate transport via ABC system (periplasm)
   ATP(4-) [cytosol] + water [cytosol] + sulfonatoacetate [periplasm] -> ADP(3-) [cytosol] + hydron [cytosol] + hydrogenphosphate [cytosol] + sulfonatoacetate [cytosol]
   Genes: IFLNKPJJ_02851 and IFLNKPJJ_02852 and IFLNKPJJ_02849

156. protoheme transport via ABC system (periplasm), EC 3.6.3.41
   ATP(4-) [cytosol] + water [cytosol] + ferroheme b(2-) [cytosol] -> ADP(3-) [cytosol] + hydron [cytosol] + ferroheme b(2-) [periplasm] + hydrogenphosphate [cytosol]
   Genes: IFLNKPJJ_01657 and IFLNKPJJ_01656 and IFLNKPJJ_01658 and IFLNKPJJ_01655 and IFLNKPJJ_01654

157. L-methionine S-oxide transport via ABC system (periplasm)
   ATP(4-) [cytosol] + water [cytosol] + L-methionine (S)-S-oxide [periplasm] -> ADP(3-) [cytosol] + hydron [cytosol] + L-methionine (S)-S-oxide [cytosol] + hydrogenphosphate [cytosol]

158. isethionate transport via ABC system (periplasm)
   ATP(4-) [cytosol] + water [cytosol] + isethionate [periplasm] -> ADP(3-) [cytosol] + hydron [cytosol] + isethionate [cytosol] + hydrogenphosphate [cytosol]
   Genes: (IFLNKPJJ_03465 and IFLNKPJJ_03464 and IFLNKPJJ_03463) or (IFLNKPJJ_02852 and IFLNKPJJ_02851 and IFLNKPJJ_02849)

159. Na+/myo-inositol symporter (periplasm)
   myo-inositol [periplasm] + sodium(1+) [periplasm] -> myo-inositol [cytosol] + sodium(1+) [cytosol]
   Genes: IFLNKPJJ_00024